Exchange/demand reactions in Homo sapiens (part 1 of 3)
Subsystem of ecModel (SysBioChalmers/EnzymeConstrained_humanModels), a genome-scale metabolic model of Homo sapiens. It holds 3558 reactions and 22 genes.

1. Albumin Protein Assembly (r1092)
   63 alanine + 27 arginine + 17 asparagine + 36 aspartate + 2436 ATP + 35 cysteine + 62 glutamate + 20 glutamine + 13 glycine + 2436 H2O + 16 histidine + 9 isoleucine + 64 leucine + 60 lysine + 7 methionine + 35 phenylalanine + 24 proline + 28 serine + 29 threonine + 2 tryptophan + 19 tyrosine + 43 valine → 1827 ADP + albumin + 609 AMP + 1827 Pi + 609 PPi  (cytosol)
   Genes: ALB

2. Serpin Peptidase Inhibitor, Clade A (Alpha-1 Antiproteinase, Antitrypsin), Member 3 Protein Assembly (r1093)
   34 alanine + 16 arginine + 19 asparagine + 25 aspartate + 1692 ATP + 3 cysteine + 29 glutamate + 17 glutamine + 16 glycine + 1692 H2O + 9 histidine + 20 isoleucine + 59 leucine + 26 lysine + 14 methionine + 25 phenylalanine + 16 proline + 30 serine + 29 threonine + 3 tryptophan + 9 tyrosine + 24 valine → 1269 ADP + 423 AMP + antichymotrypsin + 1269 Pi + 423 PPi  (cytosol)
   Genes: SERPINA3

3. Serpin Peptidase Inhibitor, Clade A (Alpha-1 Antiproteinase, Antitrypsin), Member 1 Protein Assembly (r1094)
   26 alanine + 7 arginine + 19 asparagine + 24 aspartate + 1672 ATP + 3 cysteine + 32 glutamate + 18 glutamine + 24 glycine + 1672 H2O + 13 histidine + 20 isoleucine + 51 leucine + 34 lysine + 10 methionine + 27 phenylalanine + 19 proline + 25 serine + 30 threonine + 3 tryptophan + 6 tyrosine + 27 valine → 1254 ADP + 418 AMP + antitrypsin + 1254 Pi + 418 PPi  (cytosol)
   Genes: SERPINA1 or ENSG00000277377

4. Apolipoprotein B Protein Assembly (r1095)
   275 alanine + 150 arginine + 247 asparagine + 233 aspartate + 18244 ATP + 25 cysteine + 298 glutamate + 230 glutamine + 207 glycine + 18244 H2O + 115 histidine + 285 isoleucine + 533 leucine + 357 lysine + 79 methionine + 224 phenylalanine + 171 proline + 392 serine + 300 threonine + 37 tryptophan + 151 tyrosine + 252 valine → 13683 ADP + 4561 AMP + apoB100 + 13683 Pi + 4561 PPi  (cytosol)
   Genes: APOB

5. NADH Dehydrogenase (Ubiquinone) 1, AlphaBeta Subcomplex, 1 Protein Assembly (r1096)
   11 alanine + 9 arginine + asparagine + 8 aspartate + 496 ATP + 2 cysteine + 5 glutamate + 7 glutamine + 6 glycine + 496 H2O + histidine + 4 isoleucine + 20 leucine + 4 lysine + 5 methionine + 3 phenylalanine + 9 proline + 8 serine + 6 threonine + 4 tyrosine + 11 valine → 372 ADP + 124 AMP + apo-[ACP] + 372 Pi + 124 PPi  (cytosol)
   Genes: NDUFAB1

6. Acp Protein Assembly (r1097)
   3 alanine + arginine + asparagine + 13 aspartate + 348 ATP + cysteine + 9 glutamate + 3 glutamine + 3 glycine + 348 H2O + histidine + 8 isoleucine + 10 leucine + 7 lysine + 5 methionine + 3 phenylalanine + 5 proline + 3 serine + threonine + 4 tyrosine + 6 valine → 261 ADP + 87 AMP + mitoApo-[ACP] + 261 Pi + 87 PPi  (mitochondria)
   Genes: NDUFAB1

7. Apo-Cib Protein Assembly (r1098)
   5 alanine + 4 arginine + asparagine + 4 aspartate + 332 ATP + 8 glutamate + 3 glutamine + 3 glycine + 332 H2O + 4 isoleucine + 12 leucine + 9 lysine + 2 methionine + 4 phenylalanine + 4 proline + 9 serine + 3 threonine + tryptophan + 7 valine → 249 ADP + 83 AMP + apoC1 + 249 Pi + 83 PPi  (cytosol)
   Genes: APOC1

8. Apo-Cii Protein Assembly (r1099)
   7 alanine + 2 arginine + asparagine + 4 aspartate + 404 ATP + 8 glutamate + 8 glutamine + 5 glycine + 404 H2O + isoleucine + 15 leucine + 6 lysine + 3 methionine + 4 phenylalanine + 5 proline + 9 serine + 10 threonine + tryptophan + 5 tyrosine + 7 valine → 303 ADP + 101 AMP + apoC2 + 303 Pi + 101 PPi  (cytosol)
   Genes: APOC2

9. Apo-Ciii Protein Assembly (r1100)
   15 alanine + 4 arginine + 7 aspartate + 396 ATP + 5 glutamate + 6 glutamine + 3 glycine + 396 H2O + histidine + 11 leucine + 6 lysine + 3 methionine + 4 phenylalanine + 3 proline + 12 serine + 5 threonine + 3 tryptophan + 2 tyrosine + 9 valine → 297 ADP + 99 AMP + apoC3 + 297 Pi + 99 PPi  (cytosol)
   Genes: APOC3

10. Fibrinogen Alpha Chain Protein Assembly (r1101)
   134 alanine + 134 arginine + 138 asparagine + 176 aspartate + 10696 ATP + 48 cysteine + 186 glutamate + 110 glutamine + 262 glycine + 10696 H2O + 62 histidine + 104 isoleucine + 166 leucine + 154 lysine + 48 methionine + 98 phenylalanine + 114 proline + 278 serine + 182 threonine + 60 tryptophan + 98 tyrosine + 122 valine → 8022 ADP + 2674 AMP + fibrinogen + 8022 Pi + 2674 PPi  (cytosol)
   Genes: FGA

11. Haptoglobin Protein Assembly (r1102)
   30 alanine + 9 arginine + 21 asparagine + 25 aspartate + 1624 ATP + 12 cysteine + 25 glutamate + 17 glutamine + 31 glycine + 1624 H2O + 13 histidine + 18 isoleucine + 31 leucine + 35 lysine + 5 methionine + 8 phenylalanine + 21 proline + 18 serine + 22 threonine + 8 tryptophan + 21 tyrosine + 36 valine → 1218 ADP + 406 AMP + haptoglobin + 1218 Pi + 406 PPi  (cytosol)

12. T9 Protein Assembly (r1105)
   61 alanine + 27 arginine + 34 asparagine + 45 aspartate + 2792 ATP + 40 cysteine + 42 glutamate + 17 glutamine + 52 glycine + 2792 H2O + 19 histidine + 15 isoleucine + 65 leucine + 58 lysine + 10 methionine + 28 phenylalanine + 32 proline + 41 serine + 30 threonine + 8 tryptophan + 26 tyrosine + 48 valine → m00186c + 2094 ADP + 698 AMP + 2094 Pi + 698 PPi  (cytosol)
   Genes: TFRC

13. Apo-E Protein Assembly (r1112), EC 4.1.3.6
   39 alanine + 34 arginine + asparagine + 11 aspartate + 1268 ATP + 2 cysteine + 40 glutamate + 32 glutamine + 18 glycine + 1268 H2O + 2 histidine + 2 isoleucine + 41 leucine + 13 lysine + 8 methionine + 4 phenylalanine + 8 proline + 14 serine + 12 threonine + 8 tryptophan + 4 tyrosine + 24 valine → 951 ADP + 317 AMP + apoE + 951 Pi + 317 PPi  (cytosol)
   Genes: APOE

14. Apo-Ai Protein Assembly (r1113), EC 4.1.3.6
   23 alanine + 17 arginine + 5 asparagine + 16 aspartate + 1068 ATP + 30 glutamate + 19 glutamine + 11 glycine + 1068 H2O + 6 histidine + 41 leucine + 22 lysine + 4 methionine + 8 phenylalanine + 10 proline + 16 serine + 12 threonine + 5 tryptophan + 7 tyrosine + 15 valine → 801 ADP + 267 AMP + apoA1 + 801 Pi + 267 PPi  (cytosol)
   Genes: APOA1

15. Adf Protein Assembly (r1293), EC 3.1.1.13
   8 alanine + 3 asparagine + 7 aspartate + 420 ATP + 5 cysteine + 10 glutamate + 5 glutamine + 5 glycine + 420 H2O + histidine + 4 isoleucine + 6 leucine + 12 lysine + 3 methionine + 9 phenylalanine + 3 proline + 7 serine + 4 threonine + tryptophan + tyrosine + 11 valine → 315 ADP + 105 AMP + 315 Pi + 105 PPi + thioredoxin  (cytosol)
   Genes: TXN

16. Mtrx Protein Assembly (r1294), EC 3.1.1.13
   11 alanine + 9 arginine + 4 asparagine + 12 aspartate + 664 ATP + 3 cysteine + 6 glutamate + 10 glutamine + 10 glycine + 664 H2O + 3 histidine + 9 isoleucine + 15 leucine + 11 lysine + 4 methionine + 6 phenylalanine + 12 proline + 8 serine + 12 threonine + 2 tryptophan + 2 tyrosine + 17 valine → 498 ADP + 166 AMP + 498 Pi + 166 PPi + thioredoxin  (cytosol)
   Genes: TXN2

17. Plasminogen Protein Assembly (No1) (r1103No1)
   37 alanine [cytosol] + 42 arginine [cytosol] + 40 asparagine [cytosol] + 36 aspartate [cytosol] + 3240 ATP [cytosol] + 48 cysteine [cytosol] + 56 glutamate [cytosol] + 31 glutamine [cytosol] + 62 glycine [cytosol] + 3240 H2O [cytosol] + 24 histidine [cytosol] + 22 isoleucine [cytosol] + 48 leucine [cytosol] + 49 lysine [cytosol] + 11 methionine [cytosol] + 21 phenylalanine [cytosol] + 69 proline [cytosol] + 56 serine [cytosol] + 61 threonine [cytosol] + 19 tryptophan [cytosol] + 30 tyrosine [cytosol] + 48 valine [cytosol] + 2.3148e-06 prot_P00747 [extracellular] → 2430 ADP [cytosol] + 810 AMP [cytosol] + 2430 Pi [cytosol] + plasminogen [cytosol] + 810 PPi [cytosol]
   Genes: PLG

18. Prothrombin Protein Assembly (No1) (r1104No1)
   42 alanine [cytosol] + 44 arginine [cytosol] + 25 asparagine [cytosol] + 35 aspartate [cytosol] + 2488 ATP [cytosol] + 26 cysteine [cytosol] + 51 glutamate [cytosol] + 26 glutamine [cytosol] + 49 glycine [cytosol] + 2488 H2O [cytosol] + 13 histidine [cytosol] + 22 isoleucine [cytosol] + 51 leucine [cytosol] + 29 lysine [cytosol] + 9 methionine [cytosol] + 21 phenylalanine [cytosol] + 33 proline [cytosol] + 38 serine [cytosol] + 36 threonine [cytosol] + 14 tryptophan [cytosol] + 21 tyrosine [cytosol] + 37 valine [cytosol] + 9.9705e-07 prot_P00734 [extracellular] → 1866 ADP [cytosol] + 622 AMP [cytosol] + 1866 Pi [cytosol] + 622 PPi [cytosol] + prothrombin [cytosol]
   Genes: F2

19. Glycogenin Protein Assembly (arm) (arm_r1402)
   22 alanine + 12 arginine + 12 asparagine + 26 aspartate + 1400 ATP + 6 cysteine + 15 glutamate + 14 glutamine + 18 glycine + 1400 H2O + 9 histidine + 12 isoleucine + 39 leucine + 18 lysine + 8 methionine + 20 phenylalanine + 15 proline + 31 serine + 25 threonine + 7 tryptophan + 13 tyrosine + 28 valine → pmet_r1402  (cytosol)
   Genes: GYG2 or GYG1

20. Glycogenin Protein Assembly (No1) (r1402No1)
   0.015179 prot_O15488 [extracellular] + pmet_r1402 [cytosol] → 1050 ADP [cytosol] + 350 AMP [cytosol] + glycogenin [cytosol] + 1050 Pi [cytosol] + 350 PPi [cytosol]
   Genes: GYG2

21. Glycogenin Protein Assembly (No2) (r1402No2)
   0.015179 prot_P46976 [extracellular] + pmet_r1402 [cytosol] → 1050 ADP [cytosol] + 350 AMP [cytosol] + glycogenin [cytosol] + 1050 Pi [cytosol] + 350 PPi [cytosol]
   Genes: GYG1

22. Alkaline Ceramidase 1 (Acer1) Or Alkaline Ceramidase 3 (Acer3) (arm) (arm_ACER12r)
   H2O + dihydroceramide pool → pmet_ACER12r  (endoplasmic reticulum)
   Genes: ACER3 or ACER1

23. Alkaline Ceramidase 1 (Acer1) Or Alkaline Ceramidase 3 (Acer3) (No1) (ACER12rNo1)
   1.6614e-07 prot_Q9NUN7 [extracellular] + pmet_ACER12r [endoplasmic reticulum] → sphinganine [endoplasmic reticulum] + R Total [endoplasmic reticulum]
   Genes: ACER3

24. Alkaline Ceramidase 1 (Acer1) Or Alkaline Ceramidase 3 (Acer3) (No2) (ACER12rNo2)
   3.0466e-05 prot_Q8TDN7 [extracellular] + pmet_ACER12r [endoplasmic reticulum] → sphinganine [endoplasmic reticulum] + R Total [endoplasmic reticulum]
   Genes: ACER1

25. Alkaline Ceramidase 2 (Acer2) Or Alkaline Ceramidase 3 (Acer3) (arm) (arm_ACER21g)
   ceramide pool + H2O → pmet_ACER21g  (Golgi apparatus)
   Genes: ACER3 or ACER2

26. Alkaline Ceramidase 2 (Acer2) Or Alkaline Ceramidase 3 (Acer3) (No1) (ACER21gNo1)
   1.6614e-07 prot_Q9NUN7 [extracellular] + pmet_ACER21g [Golgi apparatus] → sphingosine [Golgi apparatus] + R Total [Golgi apparatus]
   Genes: ACER3

27. Alkaline Ceramidase 2 (Acer2) Or Alkaline Ceramidase 3 (Acer3) (No2) (ACER21gNo2)
   3.0466e-05 prot_Q5QJU3 [extracellular] + pmet_ACER21g [Golgi apparatus] → sphingosine [Golgi apparatus] + R Total [Golgi apparatus]
   Genes: ACER2

28. Transport of Myo-Inositol 1-Phosphate, Proton Symport (MI1Pt)
   H+ [extracellular] + inositol-1-phosphate [extracellular] → H+ [cytosol] + inositol-1-phosphate [cytosol]

29. Transport of Myo-Inositol 1-Phosphate, Proton Symport (reversible) (MI1Pt_REV)
   H+ [cytosol] + inositol-1-phosphate [cytosol] → H+ [extracellular] + inositol-1-phosphate [extracellular]

Boundary reactions, extracellular, leaves the system: benzo[a]pyrene; naphthalene; aflatoxin B1; trichloroethene; bromobenzene; 7,12-dimethylbenz[a]anthracene; 4-(n-nitrosomethylamino)-1-(3-pyridyl)-1-butanone; 1-nitronaphthalene; 1,1-dichloroethylene; 1,2-dibromoethane; TAG-extraction; chylomicron; SMCFA-blood-pool; propanoate; butyrate; valeric acid; hexanoic acid; heptylic acid; octanoic acid; nonanoic acid; decanoic acid; undecylic acid; NEFA blood pool in; glucose; linoleate; linolenate; phytanic acid; histidine; isoleucine; leucine; lysine; methionine; phenylalanine; threonine; tryptophan; valine; H2O; O2; VLDL; HDL; LDL; chylomicron remnant; VLDL remnant; HDL remnant; LDL remnant; NEFA blood pool out; CO2; alanine; asparagine; glutamine; tyrosine; cysteine; arginine; glycine; proline; serine; aspartate; glutamate; Pi; NH3; sulfate; urate; Fe2+; Na+; HCO3-; H+; zinc; K+; Ca2+; choline; ethanolamine; glycerol; acetate; ornithine; sulfite; phospholipids extracellular pool; methylimidazoleacetic acid; 4-aminobutyrate; dopamine; noradrenaline; 5-hydroxy-L-tryptophan; adrenaline; Fe3+; D-aspartate; D-alanine; ethanol; 5-formyl-THF; PNP; lactose; H2S; 1-methylnicotinamide; thiamin-P; thiamin-PPP; heme; dihydroneopterin; biotin; biocytin; heparan sulfate proteoglycan; keratan sulfate I; keratan sulfate I, degradation product 1; keratan sulfate II (core 2-linked); keratan sulfate II (core 4-linked); chondroitin sulfate A (GalNAc4S-GlcA) proteoglycan; chondroitin sulfate B - dermatan sulfate (IdoA2S-GalNAc4S) proteoglycan; chondroitin sulfate C (GalNAc6S-GlcA) proteoglycan; chondroitin sulfate D (GlcNAc6S-GlcA2S) proteoglycan; chondroitin sulfate E (GalNAc4,6diS-GlcA) proteoglycan; hyaluronate; hyaluronan biosynthesis, precursor 1; de-Fuc form of PA6; PA6; n2m2nmasn; sialyl-Tn antigen; disialyl-T antigen; estradiol-17beta 3-glucuronide; LPL; sarcosine; acetoacetate; pyruvate; (R)-3-hydroxybutanoate; L-lactate; D-lactate; mannose; xylitol; fructose; galactose; ADP-ribose; nicotinate; riboflavin; pyridoxine; pantothenate; folate; retinol; iodide; nitrite; chloride; alpha-tocopherol; alpha-tocotrienol; gamma-tocopherol; gamma-tocotrienol; ITP; dITP; hemoglobin; ascorbate; thiamin; hydrogen-cyanide; homoserine; lepidimoide; leukotriene F4; malonate.

Boundary reactions, extracellular, leaves the system: oxalate; chitin-component; lipoic acid; glucosamine; selenate; 2-acetyl-1-alkyl-sn-glycero-3-phosphocholine; 1-organyl-2-lyso-sn-glycero-3-phosphocholine; citrulline; apoC-lys; D-xylose; glycophosphatidylinositol-(GPI)-anchored-protein-precursor; 10-formyl-THF; 10-formyl-THF-glu(5); 10-formyl-THF-glu(6); 10-formyl-THF-glu(7); fatty acid-retinol pool; 13-cis-retinoyl-glucuronide; 24R,25-dihyoxyvitamin D2; (24R)-24,25-dihydroxycalciol; 4-nitrocatechol; 25-hydroxyvitamin D2; calcidiol; 2-hydroxybutyrate; 2-methylcitrate; 3,4-dihydroxyphenylethyleneglycol; L-dopa; cGMP; L-3-amino-isobutanoate; D-3-amino-isobutanoate; 4-hydroxy-debrisoquine; 4-hydroxyphenylacetate; isocaproic-aldehyde; 4-hydroxy-tolbutamide; 4-nitrophenyl-sulfate; 4-pyridoxate; 5-alpha-dihydrotestosterone; 5alpha-dihydrotestosterone-glucuronide; 5alpha-dihydrotestosterone-sulfate; pentaglutamyl-folate(DHF); 5-hydroxy-omeprazole; 5-methyl-THF; pentaglutamyl-folate(THF); hexaglutamyl-folate(DHF); 6beta-hydroxytestosterone; hexaglutamyl-folate(THF); heptaglutamyl-folate(DHF); heptaglutamyl-folate(THF); L-arabitol; acetaldehyde; acetone; type III A glycolipid; type IIIAb; N-acetylglucosamine; acetylcholine; sialyl(1,3)-sialyl(2,6)-galactosylgloboside; sialyl(2,3)-sialyl(2,6)-galactosylgloboside; 3,8-LD1; disialylgalactosylgloboside; VI3NeuAc-nLc6Cer; adenine; adenosine; ADP; ADP-ribose-2-phosphate; etiocholan-3alpha-ol-17-one 3-glucuronide; 1-alkyl-2-lysoglycerol-3-phosphocholine; AKG; beta-alanine; aldosterone; AMP; androsterone; androsterone-glucuronide; antipyrine; alpha-pinene-oxide; (+)-alpha-pinene; 20alpha-hydroxy-4-pregnen-3-one; aquacob(III)alamin; L-arabinose; bilirubin-bisglucuronoside; bilirubin-monoglucuronoside; bilirubin; cAMP; beta-carotene; (-)-trans-carveol; calcitroic acid; cys-gly; cholate; glycocholate; taurocholate; glycochenodeoxycholate; taurochenodeoxycholate; cholesterol; citrate; CMP; CO; coumarin; creatine; cytosine; L-carnitine; cortisol; corticosterone; cytidine; deoxycytidine; deoxyadenosine; 5-deoxyadenosine; debrisoquin; deoxyguanosine; dehydroascorbic acid; dehydroepiandrosterone sulfate; dihydrofolate; digalactosylceramidesulfate; deoxyinosine; edaravone; 2,6-dimethylheptanoyl-carnitine; dopamine-3-O-sulfate; deoxyribose; deoxyuridine; aflatoxin B1-exo-8,9-epoxide; ebastine; hydroxylated-ebastine; estradiol-17beta; 16-glucuronide-estriol; estrone-glucuronide; estrone 3-sulfate; formate; III3Fuc-nLc6Cer; glycolipid; fucacgalfucgalacglcgalgluside heparan sulfate; IV3NeuAc,III3Fuc-nLc4Cer; IV3Neu5Ac,III4Fuc-Lc4Cer; fucfuc132galacglcgal14acglcgalgluside heparan sulfate; fucfucfucgalacglc13galacglcgal14acglcgalgluside heparan sulfate; fucfucfucgalacglcgal14acglcgalgluside heparan sulfate; lacto-N-fucopentaosyl-III-ceramide; fucgalfucgalacglcgalgluside heparan sulfate; fucosyl-galactosylgloboside; 6-deoxy-L-galactose; gal-glcnac-gal-globoside; galfuc12gal14acglcgalgluside heparan sulfate; galfucgalacglcgal14acglcgalgluside heparan sulfate; galgalfucfucgalacglcgalacglcgal14acglcgalgluside heparan sulfate; galgalgalthcrm heparan sulfate; globoside; GD1beta; (5-L-glutamyl)-L-amino acid; GD1c; GDP; betaine; glycerate; GMP; GP1c.

Boundary reactions, extracellular, leaves the system: GP1calpha; GQ1b; GQ1balpha; guanosine; GT1a; GSSG; GSH; GTP; guanine; H2O2; 4-hydroxy-17beta-estradiol; umbelliferone; 6-hydroxypaclitaxel; hypoxanthine; IDP; IMP; inositol; inosine; cystine; leukotriene A4; leukotriene B4; leukotriene C4; LTD4; leukotriene E4; limonene; maltose; maltotriose; methanol; L-metanephrine; 3-mercaptolactate-cysteine-disulfide; methylglyoxal; NAD+; NADP+; nicotinamide; nifedipine; hydroxy-nifedipine; NO; norepinephrine sulfate; O2-; 9-O-acetylated-GD3; 9-O-acetylated-GT3; hydroxide; omeprazole; (1R,2S)-naphthalene 1,2-oxide; L-lysine; perillyl alcohol; phenylacetylglutamine; phylloquinone; progesterone; D-proline; prostaglandin D2; prostaglandin E1; prostaglandin E2; prostaglandin F2alpha; pyridoxamine; pyridoxal; ribitol; retinoate; retinoyl-glucuronide; ribose; D-serine; (S)-3-sulfolactate; sphingosylphosphorylcholine; sphinganine-1-phosphate; sphingosine-1-phosphate; serotonin; starch structure 1; starch structure 2; succinate; sucrose; D-tagatose; taurine; paclitaxel; thiocyanate; THF; thymine; thymidine; thyroxine; tolbutamide; trehalose; triiodothyronine; 3,5,3-triiodothyronine-4-sulfate; testosterone; testosterone glucuronide; testosterone sulfate; thiosulfate; thromboxane A2; tyramine-O-sulfate; UDP; UMP; uracil; urea; uridine; UTP; vitamin D2; vitamin D3; 12-hydroxydodecanoic acid; 14-hydroxytetradecanoic acid; 16-hydroxyhexadecanoic acid; 19-hydroxytestosterone; galactosylglycerol; maltodecaose; phenylacetylglycine; XTP; itaconate; estriol; etiocholanolone; D-ornithine; D-arginine; ADP-glucose; ADP-mannose; D-ribulose; creatinine; glucose-1,6-bisphosphate; hyodeoxycholate; glycodeoxycholate; L-iduronic acid; 4-nitrophenyl-phosphate; 5-L-gamma-glutamyl; agmatine; D-glucitol; G00022; G00032; G00086; N-acetyl-D-mannosamine; orotate; pyridoxal-phosphate; spermine dialdehyde; xanthurenate; homovanillate; G00040; G00079; G00082; G00083; V3(NeuAc)2-Gb5Cer; n5m2masn; coproporphyrin I; coproporphyrin III; gpi; dgpi; dem2emgacpail; glcnac-alpha-1,4-core 2; 3-deoxy-D-glycero-D-galacto-2-nonulosonic acid; eumelanin; core 5; core 7; core 8; mem2emgacpail; 4-hydroxyretinoic acid; m3gacpail.

Boundary reactions, extracellular, leaves the system: spermine; dolichol; glycogen; albumin; 1 Acyl Phosphoglycerol; Fatty Acid 9-Cis-Retinol; adrenic acid; eicosanoate; arachidonate; ATP; Beta-Tocopherol; DPA; ceramide-1P pool; DHA; 1,2-diacylglycerol-LD-TAG pool; (4Z,7Z,10Z,13Z,16Z)-DPA; dihomo-gamma-linolenate; omega-3-arachidonic acid; elaidate; Ley Glycolipid; Leb Glycolipid; (S)-Glycerate; glycogenin G4G7; Glycogen, Structure 4 (Glycogenin-1,6-{2[1,4-Glc], [1,4-Glc]}); Glycogen, Structure 5 (Glycogenin-2[1,4-Glc]); palmitate; palmitolate; cerotic acid; histamine; margaric acid; lignocerate; (6Z,9Z)-octadecadienoic acid; gamma-linolenate; 2-lysolecithin pool; 1-acylglycerol-3P-LD-TG1 pool; nervonic acid; stearate; oleate; PC-LD pool; PE-LD pool; PG-CL pool; Phytanate; PS-LD pool; pentadecylic acid; Fatty Acid Retinol; 9-cis-retinol; 11-cis-retinol; R Total; R Total 2 Position; R Total 3 Position; stearidonic acid; TAG-VLDL pool; (6Z,9Z,12Z,15Z,18Z,21Z)-THA; (9Z,12Z,15Z,18Z,21Z)-TPA; (6Z,9Z,12Z,15Z,18Z)-TPA; (9Z,12Z,15Z,18Z)-TTA; EPA; myristic acid; Tyr-194 Of Apo-Glycogenin Protein (Primer For Glycogen Synthesis); cis-vaccenic acid; Cholesterol Ester; cholesterol-ester pool; cholest-5-ene-3beta,7alpha,24(S)-triol; cholest-5-ene-3beta,7alpha,25-triol; cholest-5-ene-3beta,7alpha,27-triol; 4-aminobutanal; 6-[(1S,2R)-1,2-dihydroxy-3-triphosphooxypropyl]-7,8-dihydropterin; CTP; dGMP; dGTP; glycerone; DHAP; dTMP; dTTP; FAD; formaldehyde; glucose-1-phosphate; isomaltose; 3-keto-beta-D-galactose; lactose-6-phosphate; 3-ketolactose; gamma-glutamyl-beta-cyanoalanine; uroporphyrinogen I; coproporphyrinogen I; gamma-glutamyl-3-aminopropiononitrile; GM2; GM1; PRPP; UDP-glucose; prostaglandin H2; prostaglandin I2; CDP; dTDP; L-3-cyanoalanine; antichymotrypsin; antitrypsin; apoA1; fibrinogen; haptoglobin; plasminogen; prothrombin; m00186s; chitobiose; Chenodeoxycholate; taurolithocholate; glycolithocholate; tauroursodeoxycholate; glycoursodeoxycholate; sulfochenodeoxycholate; Gm4-Pool; glutathionyl-leukotriene C4; S-glutathionyl-2-4-dinitrobenzene; S-glutathionyl-ethacrynic acid; lithocholate; ursodeoxycholate; sulfoglycolithocholate; sulfotaurolithocholate; reverse triiodthyronine; thromboxane B2; prostaglandin A1; prostaglandin A2; prostaglandin B1; prostaglandin B2; prostaglandin C1; prostaglandin C2; prostaglandin D1; prostaglandin D3; prostaglandin E3; prostaglandin F1alpha; prostaglandin F2beta; prostaglandin G2; malonyl-CoA; eicosanoyl-CoA; CoA; 3-oxodocosanoyl-CoA; spermine monoaldehyde; spermidine monoaldehyde 2; spermidine dialdehyde; hypothiocyanite; spermidine monoaldehyde 1; Maltopentaose; beta-casomorphin; beta-casomorphin (1-6); neocasomorphin; neocasomorphin (1-5); apelin-13; apelin-(1-12); Maltoheptaose; maltononaose; Cyanosulfurous Acid Anion.

Boundary reactions, extracellular, leaves the system: Cyanate; 2,3-cyclic-UMP; 3-UMP; kinetensin; kinetensin 1-7; kinetensin 1-8; neuromedin N; neuromedin N(1-4); kinetensin 1-3; kinetensin 4-8; N-acetyl-seryl-aspartyl-lysyl-proline; N-acetyl-seryl-aspartate; lysyl-proline; hypochlorite; nitryl-chloride; gamma-CEHC-glucuronide; gamma-carboxyethyl-hydroxychroman; UDP-galactose; ceramide pool; D-galactosyl-N-acylsphingosine; alloxan; CDP-ethanolamine; 1,2-Diacyl-Sn-Glycerol (Didodecanoyl, N-C12:0); alpha-CEHC-glucuronide; 3-carboxy-alpha-chromanol; hepoxilin A3; 3-Hydroxy Butyryl Carnitine; 3-Hydroxydodecanoylcarnitine; 3-Hydroxydecanoylcarnitine; 3-Hydroxyhexadecenoylcarnitine; 3-Hydroxyhexadecanoylcarnitine; 3-Hydroxy-Isovaleryl Carnitine; 3-Hydroxyoctadecadienoylcarnitine; 3-Hydroxyoctadecanoyl Carnitine; 3-Hydroxy-Octadecenoyl Carnitine; 3-Hydroxy-Tetradecanoyl Carnitine; 3-Hydroxy Tetradecenoyl-7-Carnitine; 3-Hydroxy Trans7,10-Hexadecadienoyl Carnitine; 3-Hydroxy Trans5,8Tetradecadienoyl Carnitine; Decenoyl Carnitine; Decanoyl Carnitine; Sebacoyl Carnitine; Dodecanedioyl Carnitine; Hexadecanedioic Acid Mono-L-Carnitine Ester; Malonyl Carnitine; O-butanoylcarnitine; Succinyl Carnitine; Tiglyl Carnitine; Glutaryl Carnitine; Hexanoyl Carnitine; Adipoyl Carnitine; Octenoyl Carnitine; L-octanoylcarnitine; Suberyl Carnitine; Dodecenoyl Carnitine; Lauroyl Carnitine; Decadienoyl Carnitine; cis-erucic acid; behenic acid; Docosanedioicacid; Isovaleryl Carnitine; Tetradecadienoyl Carnitine; Tetradecenoyl Carnitine; trans-4-hydroxy-L-proline; cobamide-coenzyme; D-Alanyl-D-Alanine; Beta-Glucans; carnosine; 3alpha,12alpha-dihydroxy-5beta-cholanate; Beta Glucan-Glycocholate Complex; Beta Glucan-Taurocholic Acid Complex; Beta Glucan-Taurodeoxycholic Acid Complex; Glycyl-Glycine; Glycylsarcosine; Gums; Guar Gum-Deoxyxholic Acid Complex; Guar Gum-Glycocholate Complex; Guar Gum-Taurocholic Acid Complex; Leucyl-Glycine; Leucylleucine; Pectin; Pectin-Deoxycholic Acid Complex; Pectin-Glycocholate Complex; Pectin-Taurocholic Acid Complex; Psyllium; Psillium-Glycocholic Acid Complex; Psyllium-Taurocholic Acid Complex; Psyllium-Taurodeoxycholic Acid Complex; S-Sulfo-L-Cysteine; taurodeoxycholate; cysteamine; dephospho-CoA; FMN; hypotaurine; phosphopantetheine; pantetheine; ubiquinone; ubiquinol; 4-hydroxyphenylpyruvate; 3-methyl-2-oxobutyrate; 2-oxo-3-methylvalerate; 4-methyl-2-oxopentanoate; 5-methylthioadenosine; 5-oxoproline; SAH; AICAR; anthranilate; N-carbamoyl-L-aspartate; 2-phospho-D-glycerate; 5-hydroxyindoleacetate; 3-ureidopropionate; phosphocholine; L-cystathionine; dCMP; dimethylglycine; ethanolamine-phosphate; sn-glycerol-3-PC; glyceraldehyde; guanidinoacetate; homocysteine; isocitrate; 4-hydroxy-2-quinolinecarboxylic acid; L-2-aminoadipate; kynurenine; PEP; quinolinate; xanthosine-5-phosphate; xanthosine; 3-phospho-D-glycerate; 3-hydroxyanthranilate; UDP-glucuronate; 3-hydroxy-L-kynurenine; nicotinate ribonucleotide; orotidine-5-phosphate; sn-glycerol-3-phosphate; argininosuccinate; O-acetylcarnitine; O-propanoylcarnitine; (6Z,9Z)-octadecadienoylcarnitine; octadecenoylcarnitine(5); stearoylcarnitine; L-palmitoylcarnitine; palmitoleoyl-carnitine; 3-Methyl-Thio-Propionate; 8,9-EET; 12(S)-HPETE; 15(S)-HPETE; 15-Keto-Prostaglandin F2A; 21-Hydroxypregnenolone; 2-oxoadipate.

Boundary reactions, extracellular, leaves the system: 4-hydroxyphenyllactate; 3-hydroxyisobutyrate; hydracrylate; 3-(3-Hydroxy-Phenyl)Propionate Hydroxy Derivative Glucuronide; 3-Methylhistidine; 3-ureidoisobutyrate; 4-acetamidobutanoate; gamma-butyrobetaine; dihydrothymine; 5,6-Dihydrouracil; 5(S)-HPETE; provitamin D3; Acetyl-Glycine; Acetyl-L-Lysine; N-acetylornithine; Acetyl-Threonine; Adipic Acid; 2-Hydroxyadipic Acid; SAM; 19-Hydroxyandrost-4-Ene-3,17-Dione; O-Arachidonoyl Ethanolamine; biliverdin; (S)-2-aminobutanoate; N-acetylmethionine; 13(S)-HPODE; 5(S)-HETE; prostaglandin J2; lipoxin A4; lipoxin B4; anandamide; 5,6-EET; 11,12-EET; 14,15-EET; 9(10)-EpOME; 12(13)-EpOME; 6-oxo-prostaglandin F1alpha; 5beta-cholestane-3alpha,7alpha,12alpha,24s,25-pentol; 8-Dehydrocholesterol; N-acetyl-L-alanine; N-acetyl-L-asparagine; beta-hydroxy-beta-methylbutyrate; 3-O-methyldopa; 6-trans-LTB4; 15(S)-HETrE; 15-deoxy-PGD2; androsterone sulfate; 5,12,20-TriHETE; 15(S)-HEPE; leukotriene B5; 14,15-DiHETE; cortisone; C12:0-Ethanolamide, Didecanoyl Ethanolamide; Dihomo-Gamma-Linolenoyl Ethanolamide; Docosahexaenoyl Ethanolamide; Docosatetraenoyl Ethanolamide (22:4, Delta 7, 10, 13, 16); Dodecanedioic Acid; (9E)-octadecenoylcarnitine; N-formimino-L-glutamate; methylmalonate; Heptadecanoyl Thanolamide (C17:0); Hexadecenoyl Ethanolamide, C16:1-Ethanolamide (Delta 9); Hexadecanediocacid; homogentisate; Homocarnosine; Homocitrulline; hexanoyl-CoA; 20-COOH-LTB4; 20-OH-LTB4; Linoleoyl Ethanolamide; linoleic-carnitine; L-pipecolate; 1-Arachidonoyl Glycerol; 1-Linoleoylglycerol; 1-Oleoylglycerol; 1-Palmitoylglycerol; 1-Stearoylglycerol; (R)-mevalonate; inositol-1-phosphate; N-acetyl-L-aspartate; N-(omega)-hydroxyarginine; Oleoyl Ethanolamide; 1-Arachidonoylglycerophosphoinositol; 1-Palmitoylglycerophosphoinositol; 1-Stearoylglycerophosphoinositol; 2-Linoleoylglycerophosphocholine; 2-Oleoylglycerophosphocholine; 2-Palmitoylglycerophosphocholine; 2-Stearoylglycerophosphocholine; 1-Arachidonoyl-Glycero-3-Phosphocholine; 1-Docosahexaenoylglycerophosphocholine; 1-Eicosadienoylglycerophosphocholine (Delta 11,14); 1-Eicosatrienoylglycerophosphocholine (Delta 11, 14, 17); 1-Heptadecanoylglycerophosphocholine; 1-Linoleoylglycerophosphocholine (Delta 9,12); 1-Myristoylglycerophosphocholine; 1-Pentadecanoylglycerophosphocholine, Sn1-Lpc (15:0); 1-Octadeca-Trienoylglycerophosphocholine, Sn1-Lpc (18:3, Delta 9, 12, 15); 1-Octadeca-Trienoylglycerophosphocholine, Sn1-Lpc (18:3, Delta 6, 9, 12); 1-Nonadecanoylglycerophosphocholine, Sn1-Lpc (19:0); 1-Eicosenoylglycerophosphocholine (Delta 11) ,Sn1-Lpc (20:1); 1-Dihomo-Linolenoylglycerophosphocholine (20:3, Delta 8, 11, 14), Lysopc A C20:3; 1-Eicosatetraenoylglycerophosphocholine (Delta 8, 11, 14, 17), Sn1-Lpc (20:4); 1-Eicosapentenoylglycerophosphocholine (Delta 5, 8, 11, 14, 17), Sn1-Lpc (20:5); 1-Docosatetraenoylglycerophosphocholine (Delta 7, 10, 13, 16), Sn1-Lpc (22:4); 1-Docosapentenoylglycerophosphocholine (Delta 7, 10, 13, 16, 19), Sn1-Lpc (22:5)-W3; 1-Docosapentenoylglycerophosphocholine (Delta 4, 7, 10, 13, 16), Sn1-Lpc (22:5)-W6; 1-Docosahexenoylglycerophosphocholine (Delta 4, 7, 10, 13, 16, 19), Sn1-Lpc (22:6); 1-Lignocericylglycerophosphocholine (24:0), Lysopc A C24; Lysopc A C26:1 (Delta 5); Lysopc A C28:0; Lysopc A C28:1 (Delta 5); 1-Oleoylglycerophosphocholine (Delta 9); 1-Palmitoylglycerophosphocholine; 1-Palmitoleoylglycerophosphocholine (Delta 9); 1-Stearoylglycerophosphocholine; L-hydroxylysine; 1-Didecanoylglycerophosphoethanolamine (C12:0 Pe); 1-Tridecanoylglycerophosphoethanolamine (C13:0 Pe); 1-Myristoylglycerophosphoethanolamine (C14:0 Pe); 1-Pentadecanoylglycerophosphoethanolamine (C15:0 Pe); 1-Hexadecenoylglycerophosphoethanolamine (C16:1 Pe, Delta 9); 1-Heptadecanoylglycerophosphoethanolamine (C17:0 Pe); 1-Eicosatrienoylglycerophosphoethanolamine (Delta 11, 14, 17), Lpe (20:3); 1-Docosatetraenoyglycerophosphoethanolamine (22:4, Delta 7, 10, 13, 16); 1-Docosahexenoylglyceroethanolamine (Delta 4, 7, 10, 13, 16, 19), Lpe (22:6); 2-Linoleoylglycerophosphoethanolamine; 1-Arachidonoyl-Sn-Glycero-3-Phosphoethanolamine; 1-Dihomo-Linolenoylglycerophosphoethanolamine (20:3, Delta 8, 11, 14); 1-Linoleoylglycerophosphoethanolamine (Delta 9,12); Pentadecanoyl Thanolamide (C15:0); 1-Oleoylglycerophosphoethanolamine (Delta 9); 1-Palmitoylglycerophosphoethanolamine; 1-Stearoylglycerophosphoethanolamine; Palmitoylethanolamide; saccharopine; Sebacicacid; Sm (D18:0/24:1), Sphingomyelin; Sm (D18:1/14:0), Sphingomyelin; Sm (D18:1/15:0), Sphingomyelin; Sm (D18:1/16:0), Sphingomyelin; Sm (D18:1/16:1), Sphingomyelin; Sm (D18:1/17:0), Sphingomyelin; Sm (D18:1/18:0), Sphingomyelin; Sm (D18:1/18:1), Sphingomyelin; Sm (D18:1/20:0), Sphingomyelin; Sm (D18:1/20:1), Sphingomyelin; Sm (D18:1/21:0), Sphingomyelin; Sm (D18:1/22:0), Sphingomyelin; Sm (D18:1/22:1), Sphingomyelin; Sm (D18:1/23:0), Sphingomyelin.

Boundary reactions, extracellular, leaves the system: Sm (D18:0/24:0), Sphingomyelin; Sm (D18:0/25:0), Sphingomyelin; Stearoyl Ethanolamide; Suberic Acid; Cia-5,8, Tetradecadienoic Acid; C14:0-Ethanolamide, Tetradecanoyl Ethanolamide; threonate; N6,N6,N6-trimethyl-L-lysine; Tridecanoyl Thanolamide (C13:0); tetradecenoylcarnitine(5); Thromboxane B2; urocanate; 10-HETE; 1-Vaccenoyl-Cholesterol, Cholesterol-Ester (18:1, Delta 11); 1-Linoleoyl-Cholesterol, Cholesterol-Ester (18:2, Delta 9, 12); 1-Gamma-Linolenoyl-Cholesterol, Cholesterol-Ester (18:3, Delta 6, 9, 12); Cholesteryl Arachidonate, Cholesterol-Ester (20:4, Delta 5,8,11,14); 1-Timnodnoyl-Cholesterol, Cholesterol-Ester (20:5, Delta 5,8,11,14,17); Cholesteryl Docosahexanoate, Cholesterol-Ester (22:6, Delta 4,7,10,13,16,19); Acetyl Isoleucine (Chemspider Id: 9964364); N-Acetylleucine; Acetylhomoserine; Phenylacetylglycine; 3-(3-Hydroxy-Phenyl)Propionate; 3-methoxytyramine; 5-aminolevulinate; D-Arabitol; N-acetyl-L-glutamate; allantoin; cis-gondoic acid; (8Z,11Z,14Z)-Eicosatrienoic Acid; lauric acid; Glycerol 2-Phosphate; glycolate; L-cysteate; OAA; phenylacetate; Phenyllactate; 3-phosphoserine; (9E)-tetradecenoic acid; 3-Hydroxycinnamic Acid; 3-Hydroxyphenylpropionic Acid (3-Hppa); hippurate; Phenylacetylglycine; benzoate; P-Cresol; P-Cresol Sulfate; Indoxyl Sulfate; normetanephrine; 16alpha-hydroxyestrone; retinal; Maltotetraose; L-Prolinylglycine; dihydrobiopterin; tetrahydrobiopterin; Alanyl-Arginyl-Cysteine; Alanyl-Arginyl-Glycine; Alanyl-Asparaginyl-Leucine; Alanyl-Glycyl-Lysine; Alanyl-Histidyl-Alanine; Alanyl-Lysine-Threonine; Arginyl-Alanyl-Alanine; Arginyl-Alanine-Phenylalanine; Arginyl-Alanyl-Threonine; Arginyl-Arginine; Arginyl-Arginyl-Lysine; Arginyl-Arginyl-Metheonine; Arginyl-Cystinyl-Glycine; Arginyl-Cystinyl-Serine; Arginyl-Glutamyl-Glutamate; Arginyl-Glutamyl-Proline; Arginyl-Glycyl-Glycine; Arginyl-Histidyl-Threonine; Arginyl-Leucyl-Phenylalanine; Arginyl-Lysyl-Aspartate; Arginyl-Phenylalanine-Arginine; Arginyl-Prolyl-Methionine; Arginyl-Prolyl-Threonine; Arginyl-Seryl-Serine; Argtyrval; Arginyl-Valyl-Cysteine; Arginyl-Valyl-Tryptophan; Asparaginyl-Asparaginyl-Arginine; Asparaginyl-Cysteinyl-Cysteine; Asparaginyl-Methionyl-Proline; Asparaginyl-Phenylalanyl-Aspartate; Asparaginyl-Phenylalanyl-Cysteine; Asparaginyl-Tyrosyl-Glycine; Asparaginyl-Tyrosyl-Phenylalanine; Asparaginyl-Tyrosyl-Threonine; Asparaginyl-Alanyl-Arginine; Aspartyl-Asparaginyl-Glutamate; Aspartyl-Glutamate; Aspartyl-Glutamyl-Proline; Aspartyl-Glutamyl-Tryptophan; Aspartyl-Histidyl-Cysteine; Aspartyl-Histidyl-Proline; Aspartyl-Lysyl-Glutamate; Aspartyl-Lysyl-Histidine; Aspartyl-Methionyl-Aspartate; Aspartyl-Prolyl-Lysine; Aspartyl-Valyl-Asparagine; Cystyl-Asparaginyl-Methionine; Cystyl-Aspartyl-Phenylalanine; Cystyl-Cysteine; Cystyl-Glutaminyl-Methionine; Cystyl-Glutamyl-Histidine; Cystyl-Glutamyl-Tryptophan; Cystyl-Leucyl-Threonine; Cystyl-Seryl-Methionine; Cystyl-Tyrosyl-Asparagine; Glutaminyl-Asparaginyl-Glutamine; Glutaminyl-Histidyl-Histidine; Glutaminyl-Histidyl-Lysine; Glutaminyl-Lysyl-Lysine; Glutaminyl-Lysyl-Tryptophan; Glutaminyl-Prolyl-Glutamate; Glutaminyl-Tryptophanyl-Glutamate; Glutaminyl-Tyrosyl-Leucine; Glutaminyl-Arginyl-Leucine; Glutaminyl-Asparaginyl-Leucine; Glutamyl-Glutamate; Glutamyl-Isoleucyl-Lysine; Glutamyl-Leucine; Glutamyl-Methionine; Glutamyl-Methioninyl-Histidine; Glutamyl-Threonine; Glutamyl-Threonyl-Lysine; Glutamyl-Tryptophanyl-Alanine; Glycyl-Histidyl-Asparagine; Glycyl-Histidyl-Lysine; Glycyl-Lysyl-Cysteine; Glycyl-Lysyl-Phenylalanine; Glycyl-Tyrosyl-Lysine; Glycyl-Valyl-Histidine; Histidyl-Arginyl-Cysteine; Histidyl-Arginyl-Serine; Histidyl-Aspartate; Histidyl-Cystyl-Cysteine; Histidyl-Glutaminyl-Alanine; Histidyl-Glutamate; Histidyl-Glutamyl-Glutamine; Histidyl-Lysyl-Lysine; Histidyl-Histidyl-Lysine; Histidyl-Lysyl-Alanine; Histidyl-Lysyl-Glutamate; Histidyl-Lysyl-Isoleucine; Histidyl-Lysyl-Threonine; Histidyl-Lysyl-Valine; Histidyl-Methionine.